A KEGG organism pathway
Organism: Mycolicibacterium mageritense (Prokaryotes > Bacteria > Actinomycetota > Mycolicibacterium) (part 3 of 3)
Derived from the reference map by orthology, which does not show that the pathway is active here.

[Further reactions]
  Ethanol <=> Acetaldehyde. Ethanol + NAD+ <=> Acetaldehyde + NADH + H+ (R00754, EC 1.1.1.1). Catalysed by alcohol dehydrogenase: MMAGJ_16050, MMAGJ_49450, MMAGJ_49830, adh (MMAGJ_64590); S-(hydroxymethyl)glutathione dehydrogenase / alcohol dehydrogenase: MMAGJ_20690, MMAGJ_35570, MMAGJ_38970, MMAGJ_40200; alcohol dehydrogenase, propanol-preferring: MMAGJ_49440, MMAGJ_66450, MMAGJ_75200.
  D-Fructose 1-phosphate <=> Glycerone phosphate. D-Fructose 1-phosphate <=> Glycerone phosphate + D-Glyceraldehyde (R02568, EC 4.1.2.13). Catalysed by fructose-bisphosphate aldolase, class I: fbaB, MMAGJ_65370; fructose-bisphosphate aldolase, class II: fbaA, MMAGJ_21340, fba.
  alpha-D-Glucose <=> beta-D-Glucose (R01602, EC 5.1.3.3). Catalysed by aldose 1-epimerase: MMAGJ_13660, galM (MMAGJ_59120).
  D-Glucono-1,5-lactone <=> D-Gluconic acid. D-Glucono-1,5-lactone + H2O <=> D-Gluconic acid (R01519, EC 3.1.1.17). Catalysed by gluconolactonase: MMAGJ_41470.
  beta-D-Glucose <=> beta-D-Glucose 6-phosphate. ATP + beta-D-Glucose <=> ADP + beta-D-Glucose 6-phosphate (R01600, EC 2.7.1.2). Catalysed by glucokinase: MMAGJ_06430, MMAGJ_42140, glk (MMAGJ_77120).
  beta-D-Glucose <=> beta-D-Glucose 6-phosphate. Polyphosphate + beta-D-Glucose <=> Polyphosphate + beta-D-Glucose 6-phosphate (R02187, EC 2.7.1.63). Catalysed by polyphosphate glucokinase: MMAGJ_58040.
  alpha-D-Glucose <=> alpha-D-Glucose 6-phosphate. ATP + alpha-D-Glucose <=> ADP + alpha-D-Glucose 6-phosphate (R01786, EC 2.7.1.2). Catalysed by glucokinase: MMAGJ_06430, MMAGJ_42140, glk.
  alpha-D-Glucose <=> alpha-D-Glucose 6-phosphate. Polyphosphate + alpha-D-Glucose <=> Polyphosphate + alpha-D-Glucose 6-phosphate (R02189, EC 2.7.1.63). Catalysed by polyphosphate glucokinase: MMAGJ_58040.
  D-Glucose 1-phosphate <=> alpha-D-Glucose 6-phosphate (R00959, EC 5.4.2.2). Catalysed by phosphoglucomutase: pgm (MMAGJ_50740).
  Butanal <=> Butanoyl-CoA. Butanal + CoA + NAD+ <=> Butanoyl-CoA + NADH + H+ (R01172, EC 1.2.1.10). Catalysed by acetaldehyde dehydrogenase: mhpF_1, mhpF_2.
  myo-Inositol <=> 2,4,6/3,5-Pentahydroxycyclohexanone. myo-Inositol + NAD+ <=> 2,4,6/3,5-Pentahydroxycyclohexanone + NADH + H+ (R01183, EC 1.1.1.18). Catalysed by myo-inositol 2-dehydrogenase / D-chiro-inositol 1-dehydrogenase: iolG_1 (MMAGJ_15780), MMAGJ_76850, MMAGJ_76930, iolG_2 (MMAGJ_77070).
  2,4,6/3,5-Pentahydroxycyclohexanone <=> 3D-3,5/4-Trihydroxycyclohexane-1,2-dione. 2,4,6/3,5-Pentahydroxycyclohexanone <=> 3D-3,5/4-Trihydroxycyclohexane-1,2-dione + H2O (R02782, EC 4.2.1.44). Catalysed by inosose dehydratase: MMAGJ_76860.
  2-Deoxy-5-keto-D-gluconic acid <=> 2-Deoxy-5-keto-D-gluconic acid 6-phosphate. 2-Deoxy-5-keto-D-gluconic acid + ATP <=> 2-Deoxy-5-keto-D-gluconic acid 6-phosphate + ADP (R05661, EC 2.7.1.92). Catalysed by 5-dehydro-2-deoxygluconokinase: MMAGJ_77020.
  Benzoyl phosphate <=> Benzoate. Benzoyl phosphate + H2O <=> Benzoate + Orthophosphate (R01421, EC 3.6.1.7). Catalysed by acylphosphatase: acyP (MMAGJ_54050).
  Cholesterol <=> Cholest-4-en-3-one. Cholesterol + Oxygen <=> Cholest-4-en-3-one + Hydrogen peroxide (R01459, EC 1.1.3.6). Catalysed by cholesterol oxidase: MMAGJ_34410.
  Pyridoxamine <=> Pyridoxal. Pyridoxamine + H2O + Oxygen <=> Pyridoxal + Ammonia + Hydrogen peroxide (R01710, EC 1.4.3.5). Catalysed by pyridoxamine 5'-phosphate oxidase: pdxH (MMAGJ_11150).
  Pyridoxine <=> Pyridoxal. Pyridoxine + Oxygen <=> Pyridoxal + Hydrogen peroxide (R01711, EC 1.4.3.5). Catalysed by pyridoxamine 5'-phosphate oxidase: pdxH.
  L-Homoserine <=> O-Phospho-L-homoserine. ATP + L-Homoserine <=> ADP + O-Phospho-L-homoserine (R01771, EC 2.7.1.39). Catalysed by homoserine kinase: thrB (MMAGJ_02180).
  O-Phospho-L-homoserine <=> L-Threonine. O-Phospho-L-homoserine + H2O <=> L-Threonine + Orthophosphate (R01466, EC 4.2.3.1). Catalysed by threonine synthase: thrC (MMAGJ_02190).
  L-Threonine <=> Glycine. L-Threonine <=> Glycine + Acetaldehyde (R00751, EC 4.1.2.48). Catalysed by threonine aldolase: ltaE (MMAGJ_74800).
  L-Homoserine <=> L-Aspartate 4-semialdehyde. L-Homoserine + NAD+ <=> L-Aspartate 4-semialdehyde + NADH + H+ (R01773, EC 1.1.1.3). Catalysed by homoserine dehydrogenase: MMAGJ_02200.
  L-Homoserine <=> L-Aspartate 4-semialdehyde. L-Homoserine + NADP+ <=> L-Aspartate 4-semialdehyde + NADPH + H+ (R01775, EC 1.1.1.3). Catalysed by homoserine dehydrogenase: MMAGJ_02200.
  L-Homoserine <=> O-Succinyl-L-homoserine. Succinyl-CoA + L-Homoserine <=> CoA + O-Succinyl-L-homoserine (R01777, EC 2.3.1.46). Catalysed by homoserine O-acetyltransferase/O-succinyltransferase: metX (MMAGJ_45710), MMAGJ_49190.
  Androsta-1,4-diene-3,17-dione <=> 9alpha-Hydroxyandrosta-1,4-diene-3,17-dione. Androsta-1,4-diene-3,17-dione + 2 Reduced ferredoxin + 2 H+ + Oxygen <=> 9alpha-Hydroxyandrosta-1,4-diene-3,17-dione + 2 Oxidized ferredoxin + H2O (R09860, EC 1.14.15.30). Catalysed by 3-ketosteroid 9alpha-monooxygenase subunit B: kshB (MMAGJ_33750).
  3-[(3aS,4S,7aS)-7a-Methyl-1,5-dioxo-octahydro-1H-inden-4-yl]propanoate <=> 3-[(3aS,4S,7aS)-7a-Methyl-1,5-dioxo-octahydro-1H-inden-4-yl]propanoyl-CoA. ATP + 3-[(3aS,4S,7aS)-7a-Methyl-1,5-dioxo-octahydro-1H-inden-4-yl]propanoate + CoA <=> AMP + Diphosphate + 3-[(3aS,4S,7aS)-7a-Methyl-1,5-dioxo-octahydro-1H-inden-4-yl]propanoyl-CoA (R10769, EC 6.2.1.41). Catalysed by HIP---CoA ligase: MMAGJ_00400, fadD3 (MMAGJ_34150).
  L-Rhamnose <=> L-Rhamnulose (R02437, EC 5.3.1.14). Catalysed by L-rhamnose isomerase / sugar isomerase: rhaI (MMAGJ_15170).
  L-Rhamnulose <=> L-Rhamnulose 1-phosphate. ATP + L-Rhamnulose <=> ADP + L-Rhamnulose 1-phosphate (R03014, EC 2.7.1.5). Catalysed by rhamnulokinase: rhaB (MMAGJ_15150).
  (4R,7R)-4-Isopropenyl-7-methyl-2-oxo-oxepanone <=> (3R)-6-Hydroxy-3-isopropenyl-heptanoate. (4R,7R)-4-Isopropenyl-7-methyl-2-oxo-oxepanone + H2O <=> (3R)-6-Hydroxy-3-isopropenyl-heptanoate (R06390, EC 3.1.1.83). Catalysed by epsilon-lactone hydrolase: MMAGJ_08750.
  Cyclohexanone <=> epsilon-Caprolactone. Cyclohexanone + Oxygen + NADPH + H+ <=> epsilon-Caprolactone + NADP+ + H2O (R02231, EC 1.14.13.22). Catalysed by cyclohexanone monooxygenase: MMAGJ_10310, MMAGJ_55580.
  epsilon-Caprolactone <=> 6-Hydroxyhexanoic acid. epsilon-Caprolactone + H2O <=> 6-Hydroxyhexanoic acid (R03751, EC 3.1.1.17, 3.1.1.83). Catalysed by gluconolactonase: MMAGJ_41470; epsilon-lactone hydrolase: MMAGJ_08750.
  4-Hydroxyphenylacetate <=> 3,4-Dihydroxyphenylacetate. 4-Hydroxyphenylacetate + Oxygen + NADH + H+ <=> 3,4-Dihydroxyphenylacetate + NAD+ + H2O (R02698, EC 1.14.14.9). Catalysed by anthranilate 3-monooxygenase (FAD) / 4-hydroxyphenylacetate 3-monooxygenase: MMAGJ_45110.
  N-Succinyl-LL-2,6-diaminoheptanedioate <=> LL-2,6-Diaminoheptanedioate. N-Succinyl-LL-2,6-diaminoheptanedioate + H2O <=> Succinate + LL-2,6-Diaminoheptanedioate (R02734, EC 3.5.1.18). Catalysed by succinyl-diaminopimelate desuccinylase: dapE (MMAGJ_03980), MMAGJ_05470.
  LL-2,6-Diaminoheptanedioate <=> meso-2,6-Diaminoheptanedioate (R02735, EC 5.1.1.7). Catalysed by diaminopimelate epimerase: dapF (MMAGJ_57230).
  meso-2,6-Diaminoheptanedioate <=> L-Lysine. meso-2,6-Diaminoheptanedioate <=> L-Lysine + CO2 (R00451, EC 4.1.1.20). Catalysed by diaminopimelate decarboxylase: lysA_1 (MMAGJ_02210), lysA_2 (MMAGJ_07290), MMAGJ_31810, lysA_3 (MMAGJ_53030), lysA_4 (MMAGJ_67010).
  L-Fuculose 1-phosphate <=> (S)-Lactaldehyde + Glycerone phosphate. L-Fuculose 1-phosphate <=> Glycerone phosphate + (S)-Lactaldehyde (R02262, EC 4.1.2.17). Catalysed by L-fuculose-phosphate aldolase: fucA (MMAGJ_26050), MMAGJ_48790.
  D-Fructose <=> D-Fructose 1-phosphate. Protein N(pi)-phospho-L-histidine + D-Fructose <=> Protein histidine + D-Fructose 1-phosphate (R03232, EC 2.7.1.202). Catalysed by fructose PTS system EIIBC or EIIC component: MMAGJ_22490.
  2-Hydroxycyclohexan-1-one <=> 1-Oxa-2-oxo-3-hydroxycycloheptane. NADPH + 2-Hydroxycyclohexan-1-one + H+ + Oxygen <=> NADP+ + 1-Oxa-2-oxo-3-hydroxycycloheptane + H2O (R06622, EC 1.14.13.22). Catalysed by cyclohexanone monooxygenase: MMAGJ_10310, MMAGJ_55580.
  2-Carboxy-2,5-dihydro-5-oxofuran-2-acetate <=> 3-Carboxy-cis,cis-muconate (R03307, EC 5.5.1.2). Catalysed by 3-carboxy-cis,cis-muconate cycloisomerase: pcaB (MMAGJ_48340).
  2-Carboxy-2,5-dihydro-5-oxofuran-2-acetate <=> 2-Oxo-2,3-dihydrofuran-5-acetate. 2-Carboxy-2,5-dihydro-5-oxofuran-2-acetate <=> 2-Oxo-2,3-dihydrofuran-5-acetate + CO2 (R03470, EC 4.1.1.44). Catalysed by 4-carboxymuconolactone decarboxylase: MMAGJ_01050, MMAGJ_32500, pcaC_2 (MMAGJ_33910), pcaC_3 (MMAGJ_35670).
  D-Allose 6-phosphate <=> D-Allulose 6-phosphate (R09030, EC 5.3.1.6). Catalysed by ribose 5-phosphate isomerase B: derI1, MMAGJ_74000, MMAGJ_77300.
  3-Hydroxy-3-(4-methylpent-3-en-1-yl)glutaryl-CoA <=> 7-Methyl-3-oxo-6-octenoyl-CoA. 3-Hydroxy-3-(4-methylpent-3-en-1-yl)glutaryl-CoA <=> 7-Methyl-3-oxo-6-octenoyl-CoA + Acetate (R08090, EC 4.1.3.4). Catalysed by hydroxymethylglutaryl-CoA lyase: MMAGJ_15380, MMAGJ_50070.
  7-Methyl-3-oxo-6-octenoyl-CoA <=> 5-Methylhex-4-enoyl-CoA + Acetyl-CoA. 7-Methyl-3-oxo-6-octenoyl-CoA + CoA <=> 5-Methylhex-4-enoyl-CoA + Acetyl-CoA (R08091, EC 2.3.1.16). Catalysed by acetyl-CoA acyltransferase: MMAGJ_34290, MMAGJ_34700, MMAGJ_01000, MMAGJ_05030, ltp1, MMAGJ_56400, MMAGJ_60010.
  (2E)-5-Methylhexa-2,4-dienoyl-CoA <=> 3-Hydroxy-5-methylhex-4-enoyl-CoA. (2E)-5-Methylhexa-2,4-dienoyl-CoA + H2O <=> 3-Hydroxy-5-methylhex-4-enoyl-CoA (R08093, EC 4.2.1.17). Catalysed by enoyl-CoA hydratase: MMAGJ_06180, MMAGJ_52950, MMAGJ_61490, MMAGJ_77770; 3-hydroxyacyl-CoA dehydrogenase / enoyl-CoA hydratase / 3-hydroxybutyryl-CoA epimerase: MMAGJ_11790.
  3-Hydroxy-5-methylhex-4-enoyl-CoA <=> 5-Methyl-3-oxo-4-hexenoyl-CoA. 3-Hydroxy-5-methylhex-4-enoyl-CoA + NAD+ <=> 5-Methyl-3-oxo-4-hexenoyl-CoA + NADH + H+ (R08094, EC 1.1.1.35). Catalysed by 3-hydroxyacyl-CoA dehydrogenase / enoyl-CoA hydratase / 3-hydroxybutyryl-CoA epimerase: MMAGJ_11790.
  5-Methyl-3-oxo-4-hexenoyl-CoA <=> 3-Methylcrotonyl-CoA. 5-Methyl-3-oxo-4-hexenoyl-CoA + CoA <=> 3-Methylcrotonyl-CoA + Acetyl-CoA (R08095, EC 2.3.1.16). Catalysed by acetyl-CoA acyltransferase: MMAGJ_34290, MMAGJ_34700, MMAGJ_01000, MMAGJ_05030, ltp1, MMAGJ_56400, MMAGJ_60010.
  O-Phospho-L-serine <=> 3-Phosphonooxypyruvate. O-Phospho-L-serine + 2-Oxoglutarate <=> 3-Phosphonooxypyruvate + L-Glutamate (R04173, EC 2.6.1.52). Catalysed by phosphoserine aminotransferase: serC (MMAGJ_11220).
  2,3,4,5-Tetrahydrodipicolinate <=> (2S,4S)-4-Hydroxy-2,3,4,5-tetrahydrodipicolinate. 2,3,4,5-Tetrahydrodipicolinate + NAD+ + H2O <=> (2S,4S)-4-Hydroxy-2,3,4,5-tetrahydrodipicolinate + NADH + H+ (R04198, EC 1.17.1.8). Catalysed by 4-hydroxy-tetrahydrodipicolinate reductase: dapB_2 (MMAGJ_15430), dapB_4 (MMAGJ_56650).
  2,3,4,5-Tetrahydrodipicolinate <=> (2S,4S)-4-Hydroxy-2,3,4,5-tetrahydrodipicolinate. 2,3,4,5-Tetrahydrodipicolinate + NADP+ + H2O <=> (2S,4S)-4-Hydroxy-2,3,4,5-tetrahydrodipicolinate + NADPH + H+ (R04199, EC 1.17.1.8). Catalysed by 4-hydroxy-tetrahydrodipicolinate reductase: dapB_2, dapB_4.
  Protoanemonin <=> cis-Acetylacrylate. Protoanemonin + H2O <=> cis-Acetylacrylate (R05510, EC 3.1.1.45). Catalysed by carboxymethylenebutenolidase: MMAGJ_65820.
  2,3,4,5-Tetrahydrodipicolinate <=> N-Succinyl-2-L-amino-6-oxoheptanedioate. Succinyl-CoA + 2,3,4,5-Tetrahydrodipicolinate + H2O <=> CoA + N-Succinyl-2-L-amino-6-oxoheptanedioate (R04365, EC 2.3.1.117). Catalysed by 2,3,4,5-tetrahydropyridine-2,6-dicarboxylate N-succinyltransferase: dapD (MMAGJ_03990).
  N-Succinyl-LL-2,6-diaminoheptanedioate <=> N-Succinyl-2-L-amino-6-oxoheptanedioate. N-Succinyl-LL-2,6-diaminoheptanedioate + 2-Oxoglutarate <=> N-Succinyl-2-L-amino-6-oxoheptanedioate + L-Glutamate (R04475, EC 2.6.1.17). Catalysed by acetylornithine/N-succinyldiaminopimelate aminotransferase: argD (MMAGJ_69510); N-succinyldiaminopimelate aminotransferase: MMAGJ_11920.
  cis-4-Carboxymethylenebut-2-en-4-olide <=> 2-Maleylacetate. cis-4-Carboxymethylenebut-2-en-4-olide + H2O <=> 2-Maleylacetate (R03893, EC 3.1.1.45). Catalysed by carboxymethylenebutenolidase: MMAGJ_65820.
  Chloroacetaldehyde <=> Chloroacetic acid. Chloroacetaldehyde + NAD+ + H2O <=> Chloroacetic acid + NADH + H+ (R05286, EC 1.2.1.3). Catalysed by aldehyde dehydrogenase (NAD+): MMAGJ_00670, MMAGJ_18830, MMAGJ_35640, MMAGJ_45560, MMAGJ_51660.
  Chloroacetic acid <=> Glycolate. Chloroacetic acid + H2O <=> Glycolate + Hydrochloric acid (R05287, EC 3.8.1.2). Catalysed by 2-haloacid dehalogenase: dehII (MMAGJ_21760), MMAGJ_22360.
  trans-3-Chloro-2-propene-1-ol <=> trans-3-Chloroallyl aldehyde. trans-3-Chloro-2-propene-1-ol + NAD+ <=> trans-3-Chloroallyl aldehyde + NADH + H+ (R05233, EC 1.1.1.1). Catalysed by alcohol dehydrogenase: MMAGJ_16050, MMAGJ_49450, MMAGJ_49830, adh; S-(hydroxymethyl)glutathione dehydrogenase / alcohol dehydrogenase: MMAGJ_20690, MMAGJ_35570, MMAGJ_38970, MMAGJ_40200; alcohol dehydrogenase, propanol-preferring: MMAGJ_49440, MMAGJ_66450, MMAGJ_75200.
  trans-3-Chloroallyl aldehyde <=> trans-3-Chloroacrylic acid. trans-3-Chloroallyl aldehyde + H2O <=> trans-3-Chloroacrylic acid + 2 H+ (R05237, EC 1.2.1.3). Catalysed by aldehyde dehydrogenase (NAD+): MMAGJ_00670, MMAGJ_18830, MMAGJ_35640, MMAGJ_45560, MMAGJ_51660.
  cis-3-Chloro-2-propene-1-ol <=> cis-3-Chloroallyl aldehyde. cis-3-Chloro-2-propene-1-ol + NAD+ <=> cis-3-Chloroallyl aldehyde + NADH + H+ (R05234, EC 1.1.1.1). Catalysed by alcohol dehydrogenase: MMAGJ_16050, MMAGJ_49450, MMAGJ_49830, adh; S-(hydroxymethyl)glutathione dehydrogenase / alcohol dehydrogenase: MMAGJ_20690, MMAGJ_35570, MMAGJ_38970, MMAGJ_40200; alcohol dehydrogenase, propanol-preferring: MMAGJ_49440, MMAGJ_66450, MMAGJ_75200.
  cis-3-Chloroallyl aldehyde <=> cis-3-Chloroacrylic acid. cis-3-Chloroallyl aldehyde + H2O <=> cis-3-Chloroacrylic acid + 2 H+ (R05238, EC 1.2.1.3). Catalysed by aldehyde dehydrogenase (NAD+): MMAGJ_00670, MMAGJ_18830, MMAGJ_35640, MMAGJ_45560, MMAGJ_51660.
  Benzoylacetyl-CoA <=> Benzoyl-CoA. Benzoylacetyl-CoA + CoA <=> Benzoyl-CoA + Acetyl-CoA (R05506, EC 2.3.1.16). Catalysed by acetyl-CoA acyltransferase: MMAGJ_34290, MMAGJ_34700, MMAGJ_01000, MMAGJ_05030, ltp1, MMAGJ_56400, MMAGJ_60010.
  3-(2,3-Dihydroxyphenyl)propanoate <=> 2-Hydroxy-6-oxonona-2,4-diene-1,9-dioate. 3-(2,3-Dihydroxyphenyl)propanoate + Oxygen <=> 2-Hydroxy-6-oxonona-2,4-diene-1,9-dioate (R04376, EC 1.13.11.16). Catalysed by 2,3-dihydroxyphenylpropionate 1,2-dioxygenase: mhpB.
  3-(3-Hydroxyphenyl)propanoic acid <=> 3-(2,3-Dihydroxyphenyl)propanoate. 3-(3-Hydroxyphenyl)propanoic acid + Oxygen + NADH + H+ <=> 3-(2,3-Dihydroxyphenyl)propanoate + H2O + NAD+ (R06786, EC 1.14.13.127). Catalysed by 3-(3-hydroxy-phenyl)propionate hydroxylase: mhpA_1, mhpA_2.
  Phenylpropanoate <=> cis-3-(Carboxy-ethyl)-3,5-cyclo-hexadiene-1,2-diol. Phenylpropanoate + Oxygen + NADH + H+ <=> cis-3-(Carboxy-ethyl)-3,5-cyclo-hexadiene-1,2-diol + NAD+ (R06782, EC 1.14.12.19). Catalysed by 3-phenylpropionate/trans-cinnamate dioxygenase ferredoxin reductase component: MMAGJ_43200, MMAGJ_45310, MMAGJ_66240; 3-phenylpropionate/trans-cinnamate dioxygenase subunit alpha: hcaE_2; 3-phenylpropionate/trans-cinnamate dioxygenase ferredoxin component: hcaC.
  4-Chlorocatechol <=> 3-Chloro-cis,cis-muconate. 4-Chlorocatechol + Oxygen <=> 3-Chloro-cis,cis-muconate (R04258, EC 1.13.11.1). Catalysed by catechol 1,2-dioxygenase: catA.
  Lactoyl-CoA <=> (S)-Lactate. Lactoyl-CoA + Acetate <=> (S)-Lactate + Acetyl-CoA (R05508, EC 2.8.3.1). Catalysed by propionate CoA-transferase: MMAGJ_16980.
  cis-2-Chloro-4-carboxymethylenebut-2-en-1,4-olide <=> 2-Chloromaleylacetate. cis-2-Chloro-4-carboxymethylenebut-2-en-1,4-olide + H2O <=> 2-Chloromaleylacetate (R05511, EC 3.1.1.45). Catalysed by carboxymethylenebutenolidase: MMAGJ_65820.
  trans-4-Carboxymethylenebut-2-en-4-olide <=> 2-Maleylacetate. trans-4-Carboxymethylenebut-2-en-4-olide + H2O <=> 2-Maleylacetate (R06838, EC 3.1.1.45). Catalysed by carboxymethylenebutenolidase: MMAGJ_65820.
  Urea-1-carboxylate <=> CO2. Urea-1-carboxylate + H2O <=> 2 CO2 + 2 Ammonia (R00005, EC 3.5.1.54). Catalysed by allophanate hydrolase: atzF (MMAGJ_51200).
  Trimethylamine N-oxide <=> Trimethylamine. Trimethylamine + NADPH + H+ + Oxygen <=> Trimethylamine N-oxide + NADP+ + H2O (R05623, EC 1.14.13.148). Catalysed by trimethylamine monooxygenase: MMAGJ_74100.
  N-Cyclohexylformamide <=> Cyclohexyl isocyanide. N-Cyclohexylformamide <=> Cyclohexyl isocyanide + H2O (R05771, EC 4.2.1.103). Catalysed by cyclohexyl-isocyanide hydratase: MMAGJ_17540.
  Phenanthrene <=> (+)-cis-3,4-Dihydrophenanthrene-3,4-diol. Phenanthrene + NADH + H+ + Oxygen <=> (+)-cis-3,4-Dihydrophenanthrene-3,4-diol + NAD+ (R05843, EC 1.13.11.-). Catalysed by PAH dioxygenase large subunit: hcaE_1 (MMAGJ_45200).
  (4S,7R)-4-Isopropenyl-7-methyl-2-oxo-oxepanone <=> (3S)-6-Hydroxy-3-isopropenyl-heptanoate. (4S,7R)-4-Isopropenyl-7-methyl-2-oxo-oxepanone + H2O <=> (3S)-6-Hydroxy-3-isopropenyl-heptanoate (R06392, EC 3.1.1.83). Catalysed by epsilon-lactone hydrolase: MMAGJ_08750.
  2,5-Dichloro-carboxymethylenebut-2-en-4-olide <=> 2,5-Dichloro-4-oxohex-2-enedioate. 2,5-Dichloro-carboxymethylenebut-2-en-4-olide + H2O <=> 2,5-Dichloro-4-oxohex-2-enedioate (R06835, EC 3.1.1.45). Catalysed by carboxymethylenebutenolidase: MMAGJ_65820.
  1-Hydroxymethylnaphthalene <=> 1-Naphthaldehyde. 1-Hydroxymethylnaphthalene + NAD+ <=> 1-Naphthaldehyde + NADH + H+ (R06917, EC 1.1.1.1). Catalysed by alcohol dehydrogenase: MMAGJ_16050, MMAGJ_49450, MMAGJ_49830, adh; S-(hydroxymethyl)glutathione dehydrogenase / alcohol dehydrogenase: MMAGJ_20690, MMAGJ_35570, MMAGJ_38970, MMAGJ_40200; alcohol dehydrogenase, propanol-preferring: MMAGJ_49440, MMAGJ_66450, MMAGJ_75200.
  (2-Naphthyl)methanol <=> 2-Naphthaldehyde. (2-Naphthyl)methanol + NAD+ <=> 2-Naphthaldehyde + NADH + H+ (R06927, EC 1.1.1.1). Catalysed by alcohol dehydrogenase: MMAGJ_16050, MMAGJ_49450, MMAGJ_49830, adh; S-(hydroxymethyl)glutathione dehydrogenase / alcohol dehydrogenase: MMAGJ_20690, MMAGJ_35570, MMAGJ_38970, MMAGJ_40200; alcohol dehydrogenase, propanol-preferring: MMAGJ_49440, MMAGJ_66450, MMAGJ_75200.
  2-Phenylacetamide <=> Phenylacetic acid. 2-Phenylacetamide + H2O <=> Phenylacetic acid + Ammonia (R02540, EC 3.5.1.4). Catalysed by amidase: amiD, MMAGJ_20360, MMAGJ_25900, amiE_1, MMAGJ_40680, MMAGJ_43260, amiE_2, MMAGJ_45430, MMAGJ_49590, MMAGJ_55220, MMAGJ_75320.
  Thiobenzamide <=> Thiobenzamide S-oxide. Thiobenzamide + Oxygen + NADPH + H+ <=> Thiobenzamide S-oxide + NADP+ + H2O (R07836, EC 1.14.13.-). Catalysed by monooxygenase: MMAGJ_38890.
  Thiobenzamide S-oxide <=> Thiobenzamide S,S-dioxide. Thiobenzamide S-oxide + NADPH + H+ + Oxygen <=> Thiobenzamide S,S-dioxide + NADP+ + H2O (R07837, EC 1.14.13.-). Catalysed by monooxygenase: MMAGJ_38890.
  Benzamide <=> Benzoate. Benzamide + H2O <=> Benzoate + Ammonia (R05590, EC 3.5.1.4). Catalysed by amidase: amiD, MMAGJ_20360, MMAGJ_25900, amiE_1, MMAGJ_40680, MMAGJ_43260, amiE_2, MMAGJ_45430, MMAGJ_49590, MMAGJ_55220, MMAGJ_75320.
  2,4-Diamino-6-nitrotoluene <=> 2,4-Diamino-6-hydroxylaminotoluene (R08034, EC 1.12.99.6). Catalysed by uptake hydrogenase small subunit: hybA (MMAGJ_36340); uptake hydrogenase large subunit: hybC (MMAGJ_36350).
  2,4-Diamino-6-nitrotoluene <=> 4-Acetamido-2-amino-6-nitrotoluene. 2,4-Diamino-6-nitrotoluene + Acetyl-CoA <=> 4-Acetamido-2-amino-6-nitrotoluene + CoA (R08036, EC 2.3.1.5). Catalysed by arylamine N-acetyltransferase: MMAGJ_18890.
  3-Fluorocatechol <=> 2-Fluoro-cis,cis-muconate. 3-Fluorocatechol + Oxygen <=> 2-Fluoro-cis,cis-muconate (R08114, EC 1.13.11.1). Catalysed by catechol 1,2-dioxygenase: catA.
  5-Fluoromuconolactone <=> 2-Maleylacetate. 5-Fluoromuconolactone + H2O <=> 2-Maleylacetate + Hydrofluoric acid (R08120, EC 3.1.1.45). Catalysed by carboxymethylenebutenolidase: MMAGJ_65820.
  4-Fluorocatechol <=> 3-Fluoro-cis,cis-muconate. 4-Fluorocatechol + Oxygen <=> 3-Fluoro-cis,cis-muconate (R08115, EC 1.13.11.1). Catalysed by catechol 1,2-dioxygenase: catA.
  4-Fluoromuconolactone <=> 2-Maleylacetate. 4-Fluoromuconolactone + H2O <=> 2-Maleylacetate + Hydrofluoric acid (R08121, EC 3.1.1.45). Catalysed by carboxymethylenebutenolidase: MMAGJ_65820.
  3-Fluorocyclohexadiene-cis,cis-1,2-diol-1-carboxylate <=> 3-Fluorocatechol. 3-Fluorocyclohexadiene-cis,cis-1,2-diol-1-carboxylate + NAD+ <=> 3-Fluorocatechol + NADH + CO2 + H+ (R08111, EC 1.3.1.25). Catalysed by dihydroxycyclohexadiene carboxylate dehydrogenase: benD.
  5-Fluorocyclohexadiene-cis,cis-1,2-diol-1-carboxylate <=> 4-Fluorocatechol. 5-Fluorocyclohexadiene-cis,cis-1,2-diol-1-carboxylate + NAD+ <=> 4-Fluorocatechol + NADH + CO2 + H+ (R08112, EC 1.3.1.25). Catalysed by dihydroxycyclohexadiene carboxylate dehydrogenase: benD.
  4-Fluorocyclohexadiene-cis,cis-1,2-diol-1-carboxylate <=> 4-Fluorocatechol. 4-Fluorocyclohexadiene-cis,cis-1,2-diol-1-carboxylate + NAD+ <=> 4-Fluorocatechol + NADH + CO2 + H+ (R08113, EC 1.3.1.25). Catalysed by dihydroxycyclohexadiene carboxylate dehydrogenase: benD.
  L-Fucose <=> L-Fucono-1,5-lactone. L-Fucose + NAD+ <=> L-Fucono-1,5-lactone + NADH + H+ (R08926, EC 1.1.1.122). Catalysed by D-threo-aldose 1-dehydrogenase: MMAGJ_22200.
  Tetrachlorocatechol <=> Tetrachloro-cis,cis-muconate. Tetrachlorocatechol + Oxygen <=> Tetrachloro-cis,cis-muconate (R09134, EC 1.13.11.1). Catalysed by catechol 1,2-dioxygenase: catA.
  2,3,5-Trichlorodienelactone <=> 2,3,5-Trichloromaleylacetate. 2,3,5-Trichlorodienelactone + H2O <=> 2,3,5-Trichloromaleylacetate (R09136, EC 3.1.1.45). Catalysed by carboxymethylenebutenolidase: MMAGJ_65820.
  3-Chloro-2-methyldienelactone <=> 3-Chloro-2-methylmaleylacetate. 3-Chloro-2-methyldienelactone + H2O <=> 3-Chloro-2-methylmaleylacetate (R09220, EC 3.1.1.45). Catalysed by carboxymethylenebutenolidase: MMAGJ_65820.
  2-Chloro-5-methyl-cis-dienelactone <=> 2-Chloro-5-methylmaleylacetate. 2-Chloro-5-methyl-cis-dienelactone + H2O <=> 2-Chloro-5-methylmaleylacetate (R09222, EC 3.1.1.45). Catalysed by carboxymethylenebutenolidase: MMAGJ_65820.
  (R)-Lactate <=> Methylglyoxal. (R)-Lactate <=> Methylglyoxal + H2O (R09796, EC 4.2.1.130). Catalysed by D-lactate dehydratase / protein deglycase: hchA (MMAGJ_38750).
  1D-chiro-Inositol <=> 1-Keto-D-chiro-inositol. 1D-chiro-Inositol + NAD+ <=> 1-Keto-D-chiro-inositol + NADH + H+ (R09951, EC 1.1.1.369). Catalysed by myo-inositol 2-dehydrogenase / D-chiro-inositol 1-dehydrogenase: iolG_1, MMAGJ_76850, MMAGJ_76930, iolG_2.
  Methanesulfonic acid <=> Sulfite. Methanesulfonic acid + Reduced FMN + Oxygen <=> FMN + Sulfite + H2O + Formaldehyde (R10206, EC 1.14.14.34, 1.14.14.5). Catalysed by FMN reductase: MMAGJ_01280, MMAGJ_45370, MMAGJ_67680; alkanesulfonate monooxygenase: MMAGJ_56480, MMAGJ_70500.
  3,24-Dioxocholest-4-en-26-oyl-CoA <=> 3-Oxochol-4-en-24-oyl-CoA. 3,24-Dioxocholest-4-en-26-oyl-CoA + CoA <=> 3-Oxochol-4-en-24-oyl-CoA + Propanoyl-CoA (R13467, EC 2.3.1.16). Catalysed by acetyl-CoA acyltransferase: MMAGJ_34290, MMAGJ_34700, MMAGJ_01000, MMAGJ_05030, ltp1, MMAGJ_56400, MMAGJ_60010.
  3,22-Dioxochol-4-en-24-oyl-CoA <=> 3-Oxopregnene-20-carboxyl-CoA. 3,22-Dioxochol-4-en-24-oyl-CoA + CoA <=> 3-Oxopregnene-20-carboxyl-CoA + Acetyl-CoA (R13471, EC 2.3.1.16). Catalysed by acetyl-CoA acyltransferase: MMAGJ_34290, MMAGJ_34700, MMAGJ_01000, MMAGJ_05030, ltp1, MMAGJ_56400, MMAGJ_60010.
  3-Oxo-4,17-pregnadiene-20-carboxyl-CoA <=> 17-Hydroxy-3-oxo-4-pregnene-20-carboxyl-CoA. 3-Oxo-4,17-pregnadiene-20-carboxyl-CoA + H2O <=> 17-Hydroxy-3-oxo-4-pregnene-20-carboxyl-CoA (R13473, EC 4.2.1.-). Catalysed by 3-oxo-4,17-pregnadiene-20-carboxyl-CoA hydratase alpha subunit: MMAGJ_34740.
  17-Hydroxy-3-oxo-4-pregnene-20-carboxyl-CoA <=> Androstenedione. 17-Hydroxy-3-oxo-4-pregnene-20-carboxyl-CoA <=> Androstenedione + Propanoyl-CoA (R13474, EC 4.1.3.-). Catalysed by 17-hydroxy-3-oxo-4-pregnene-20-carboxyl-CoA lyase: MMAGJ_34760.
  3-[(3aS,4S,5R,7aS)-5-Hydroxy-7a-methyl-1-oxooctahydro-1H-inden-4-yl]-3-oxopropanoyl-CoA <=> (3aS,4S,5R,7aS)-5-Hydroxy-7a-methyl-1-oxooctahydro-1H-indene-4-carboxyl-CoA + Acetyl-CoA. 3-[(3aS,4S,5R,7aS)-5-Hydroxy-7a-methyl-1-oxooctahydro-1H-inden-4-yl]-3-oxopropanoyl-CoA + CoA <=> (3aS,4S,5R,7aS)-5-Hydroxy-7a-methyl-1-oxooctahydro-1H-indene-4-carboxyl-CoA + Acetyl-CoA (R13479, EC 2.3.1.16). Catalysed by acetyl-CoA acyltransferase: MMAGJ_34290, MMAGJ_34700, MMAGJ_01000, MMAGJ_05030, ltp1, MMAGJ_56400, MMAGJ_60010.
  (3aS,4S,5R,7aS)-5-Hydroxy-7a-methyl-1-oxooctahydro-1H-indene-4-carboxyl-CoA <=> (7aS)-7a-Methyl-1,5-dioxo-2,3,5,6,7,7a-hexahydro-1H-indene-4-carboxyl-CoA (R13480). Catalysed by acyl-CoA dehydrogenase: MMAGJ_34600.
  9-Carboxy-6-methyl-3,7-dioxononanoyl-CoA <=> 7-Carboxy-4-methyl-5-oxoheptanoyl-CoA. 9-Carboxy-6-methyl-3,7-dioxononanoyl-CoA + CoA <=> 7-Carboxy-4-methyl-5-oxoheptanoyl-CoA + Acetyl-CoA (R13483, EC 2.3.1.16). Catalysed by acetyl-CoA acyltransferase: MMAGJ_34290, MMAGJ_34700, MMAGJ_01000, MMAGJ_05030, ltp1, MMAGJ_56400, MMAGJ_60010.
  Guanidine <=> Carboxyguanidine. ATP + Guanidine + HCO3- <=> ADP + Orthophosphate + Carboxyguanidine (R13626, EC 6.3.4.26). Catalysed by urea/guanidine carboxylase: MMAGJ_51190.

[Other genes on the map]
  MMAGJ_08830: dimethylsulfone monooxygenase [K17228; EC 1.14.14.35]
  MMAGJ_34630: enoyl-CoA hydratase [K28227; EC 4.1.-.-]

Name of this pathway: Microbial metabolism in diverse environments - Mycolicibacterium mageritense
KEGG pathway mmat01120

[Modules complete in this genome]
  Ectoine biosynthesis, aspartate => ectoine (M00033)
  Formaldehyde assimilation, ribulose monophosphate pathway (M00345)
  Pentose phosphate pathway (Pentose phosphate cycle) (M00004)
  Pentose phosphate pathway, oxidative phase, glucose-6P => ribulose-5P (M00006)
  Pentose phosphate pathway, non-oxidative phase, fructose-6P => ribose-5P (M00007)
  Entner-Doudoroff pathway, glucose-6P => glyceraldehyde-3P + pyruvate (M00008)
  Assimilatory sulfate reduction, sulfate => H2S (M00176)
  Trans-cinnamate degradation, trans-cinnamate => acetyl-CoA (M00545)
  Dissimilatory nitrate reduction, nitrate => ammonia (M00530)
  Benzoate degradation, benzoate => catechol / methylbenzoate => methylcatechol (M00551)
  Phosphate acetyltransferase-acetate kinase pathway, acetyl-CoA => acetate (M00579)
  Methylcitrate cycle (M00982)
